One subsystem of eciML1515_PRESTO (HanhanXioyoge/ECOMAP), a genome-scale metabolic model of Escherichia coli str. K-12 substr. MG1655: 38 reactions and 23 genes.
The model file names no subsystems; reactions are grouped by the subsystem or pathway that their identifiers have in BiGG, VMH, KEGG or MetaCyc, so a group may be only a fragment of its pathway.

- ATP + L-Glutamine + H2O + UTP + 0.735768 prot_P0A7E5 => ADP + CTP + L-Glutamate + 2 H+ + Phosphate in the cytosol. CTP synthase (glutamine) (EC 6.3.4.2), encoded by pyrG.
- GMP-N-?-(N-?-acetyl lysine methyl ester) 5'-phosphoramidate + H2O + 3.28398 prot_P0ACE7 => GMP + N-?-acetyl lysine methyl ester in the cytosol. Purine Nucleoside Phorphoramidase, encoded by hinT.
- GMP + 2 H+ + NADPH + 37.0873 prot_P60560 => IMP + NADP+ + Ammonium in the cytosol. GMP reductase (EC 1.7.1.7), encoded by guaC.
- L-Aspartate + GTP + IMP + 1.97719 prot_P0A7D4 => N6-(1,2-Dicarboxyethyl)-AMP + GDP + 2 H+ + Phosphate in the cytosol. Adenylosuccinate synthase (EC 6.3.4.4), encoded by purA.
- N6-(1,2-Dicarboxyethyl)-AMP + 0.260792 prot_P0AB89 => AMP + Fumarate in the cytosol. Adenylsuccinate lyase (EC 4.3.2.2), encoded by purB.
- AMP + Fumarate + 0.28722 prot_P0AB89 => N6-(1,2-Dicarboxyethyl)-AMP in the cytosol. Adenylsuccinate lyase (reversible) (EC 4.3.2.2), encoded by purB.
- 5-Amino-1-(5-Phospho-D-ribosyl)imidazole-4-carboxamide + Fumarate + 0.28722 prot_P0AB89 => (S)-2-[5-Amino-1-(5-phospho-D-ribosyl)imidazole-4-carboxamido]succinate in the cytosol. Adenylosuccinate lyase (reversible) (EC 4.3.2.2), encoded by purB.
- (S)-2-[5-Amino-1-(5-phospho-D-ribosyl)imidazole-4-carboxamido]succinate + 0.260792 prot_P0AB89 => 5-Amino-1-(5-Phospho-D-ribosyl)imidazole-4-carboxamide + Fumarate in the cytosol. Adenylosuccinate lyase (EC 4.3.2.2), encoded by purB.
- 10-Formyltetrahydrofolate + 5-Amino-1-(5-Phospho-D-ribosyl)imidazole-4-carboxamide + 0.388892 prot_P15639 => 5-Formamido-1-(5-phospho-D-ribosyl)imidazole-4-carboxamide + 5,6,7,8-Tetrahydrofolate in the cytosol. Phosphoribosylaminoimidazolecarboxamide formyltransferase (EC 2.1.2.3), encoded by purH.
- 5-Formamido-1-(5-phospho-D-ribosyl)imidazole-4-carboxamide + 5,6,7,8-Tetrahydrofolate + 4.38698 prot_P15639 => 10-Formyltetrahydrofolate + 5-Amino-1-(5-Phospho-D-ribosyl)imidazole-4-carboxamide in the cytosol. Phosphoribosylaminoimidazolecarboxamide formyltransferase (reversible) (EC 2.1.2.3), encoded by purH.
- 10-Formyltetrahydrofolate + N1-(5-Phospho-D-ribosyl)glycinamide + 0.161375 prot_P08179 => N2-Formyl-N1-(5-phospho-D-ribosyl)glycinamide + H+ + 5,6,7,8-Tetrahydrofolate in the cytosol. Phosphoribosylglycinamide formyltransferase (EC 2.1.2.2), encoded by purN.
- N2-Formyl-N1-(5-phospho-D-ribosyl)glycinamide + H+ + 5,6,7,8-Tetrahydrofolate + 0.161375 prot_P08179 => 10-Formyltetrahydrofolate + N1-(5-Phospho-D-ribosyl)glycinamide in the cytosol. Phosphoribosylglycinamide formyltransferase (reversible) (EC 2.1.2.2), encoded by purN.
- ATP + Formate + N1-(5-Phospho-D-ribosyl)glycinamide + 0.680941 prot_P33221 => ADP + N2-Formyl-N1-(5-phospho-D-ribosyl)glycinamide + H+ + Phosphate in the cytosol. GAR transformylase-T (EC 2.1.2.-), encoded by purT.
- ATP + N2-Formyl-N1-(5-phospho-D-ribosyl)glycinamide + L-Glutamine + H2O + 1.36424 prot_P15254 => ADP + 2-(Formamido)-N1-(5-phospho-D-ribosyl)acetamidine + L-Glutamate + H+ + Phosphate in the cytosol. Phosphoribosylformylglycinamidine synthase (EC 6.3.5.3), encoded by purL.
- ATP + 2-(Formamido)-N1-(5-phospho-D-ribosyl)acetamidine + 0.511193 prot_P08178 => ADP + 5-amino-1-(5-phospho-D-ribosyl)imidazole + 2 H+ + Phosphate in the cytosol. Phosphoribosylaminoimidazole synthase (EC 6.3.3.1), encoded by purM.
- 5-amino-1-(5-phospho-D-ribosyl)imidazole + ATP + Bicarbonate + 1.85786 prot_P09029 => 5-phosphoribosyl-5-carboxyaminoimidazole + ADP + H+ + Phosphate in the cytosol. Phosphoribosylaminoimidazole carboxylase (EC 6.3.4.18), encoded by purK.
- 5-phosphoribosyl-5-carboxyaminoimidazole + 0.316595 prot_P0AG18 => 5-amino-1-(5-phospho-D-ribosyl)imidazole-4-carboxylate in the cytosol. Phosphoribosylaminoimidazole carboxylase (mutase rxn) (reversible) (EC 5.4.99.18), encoded by purE.
- 5-amino-1-(5-phospho-D-ribosyl)imidazole-4-carboxylate + 0.278848 prot_P0AG18 => 5-phosphoribosyl-5-carboxyaminoimidazole in the cytosol. Phosphoribosylaminoimidazole carboxylase (mutase rxn) (EC 5.4.99.18), encoded by purE.
- 5-amino-1-(5-phospho-D-ribosyl)imidazole-4-carboxylate + L-Aspartate + ATP + 0.0968563 prot_P0A7D7 => (S)-2-[5-Amino-1-(5-phospho-D-ribosyl)imidazole-4-carboxamido]succinate + ADP + H+ + Phosphate in the cytosol. Phosphoribosylaminoimidazolesuccinocarboxamide synthase (EC 6.3.2.6), encoded by purC.
- ADP + N1-(5-Phospho-D-ribosyl)glycinamide + H+ + Phosphate + 0.438588 prot_P15640 => ATP + Glycine + 5-Phospho-beta-D-ribosylamine in the cytosol. Phosphoribosylglycinamide synthase (reversible) (EC 6.3.4.13), encoded by purD.
- ATP + Glycine + 5-Phospho-beta-D-ribosylamine + 0.438588 prot_P15640 => ADP + N1-(5-Phospho-D-ribosyl)glycinamide + H+ + Phosphate in the cytosol. Phosphoribosylglycinamide synthase (EC 6.3.4.13), encoded by purD.
- 5-Formamido-1-(5-phospho-D-ribosyl)imidazole-4-carboxamide + 1.85171 prot_P15639 => H2O + IMP in the cytosol. IMP cyclohydrolase (reversible) (EC 2.1.2.3, 3.5.4.10), encoded by purH.
- H2O + IMP + 1.85171 prot_P15639 => 5-Formamido-1-(5-phospho-D-ribosyl)imidazole-4-carboxamide in the cytosol. IMP cyclohydrolase (EC 2.1.2.3, 3.5.4.10), encoded by purH.
- H2O + IMP + NAD+ + 1.11158 prot_P0ADG7 => H+ + NADH + Xanthosine 5'-phosphate in the cytosol. IMP dehydrogenase (EC 1.1.1.205), encoded by guaB.
- ATP + Ammonium + Xanthosine 5'-phosphate + 1.64966 prot_P04079 => AMP + GMP + 2 H+ + Diphosphate in the cytosol. GMP synthase (EC 6.3.5.2), encoded by guaA.
- ATP + L-Glutamine + H2O + Xanthosine 5'-phosphate + 1.18976 prot_P04079 => AMP + L-Glutamate + GMP + 2 H+ + Diphosphate in the cytosol. GMP synthase (EC 6.3.5.2), encoded by guaA.
- (S)-Dihydroorotate + Fumarate => Orotate + Succinate in the cytosol. Fumarate dependent DHORD (EC 1.3.98.1), no gene assigned.
- Orotate + 5-Phospho-alpha-D-ribose 1-diphosphate + 0.606147 prot_P0A7E3 => Orotidine 5'-phosphate + Diphosphate in the cytosol. Orotate phosphoribosyltransferase (reversible) (EC 2.4.2.10), encoded by pyrE.
- H+ + Orotidine 5'-phosphate + 0.174272 prot_P08244 => CO2 + UMP in the cytosol. Orotidine-5'-phosphate decarboxylase (EC 4.1.1.23), encoded by pyrF.
- Orotidine 5'-phosphate + Diphosphate + 2.51784 prot_P0A7E3 => Orotate + 5-Phospho-alpha-D-ribose 1-diphosphate in the cytosol. Orotate phosphoribosyltransferase (EC 2.4.2.10), encoded by pyrE.
- L-Glutamine + H2O + 5-Phospho-alpha-D-ribose 1-diphosphate + 0.129358 prot_P0AG16 => L-Glutamate + Diphosphate + 5-Phospho-beta-D-ribosylamine in the cytosol. Glutamine phosphoribosyldiphosphate amidotransferase (EC 2.4.2.14), encoded by purF.
- ATP + Pseudouridine + 0.00100063 prot_P30235 => ADP + H+ + Pseudouridine 5 phosphate in the cytosol. Pseudouridine kinase, encoded by psuK.
- H2O + Pseudouridine 5 phosphate + 1097.44 prot_P33025 => Alpha-D-Ribose 5-phosphate + Uracil in the cytosol. YUMP synthetase (reversible), encoded by psuG.
- Alpha-D-Ribose 5-phosphate + Uracil + 1097.44 prot_P33025 => H2O + Pseudouridine 5 phosphate in the cytosol. YUMP synthetase, encoded by psuG.
- (S)-Dihydroorotate + Ubiquinone-8 + 0.118782 prot_P0A7E1 => Orotate + Ubiquinol-8 in the cytosol. Dihydoorotic acid dehydrogenase (quinone8), encoded by pyrD.
- (S)-Dihydroorotate + Menaquinone 8 + 0.118782 prot_P0A7E1 => Menaquinol 8 + Orotate in the cytosol. Dihydroorotic acid (menaquinone-8), encoded by pyrD.
- (S)-Dihydroorotate + H2O + 1.25811 prot_P05020 => N-Carbamoyl-L-aspartate + H+ in the cytosol. Dihydroorotase (EC 3.5.2.3), encoded by pyrC.
- N-Carbamoyl-L-aspartate + H+ + 0.225684 prot_P05020 => (S)-Dihydroorotate + H2O in the cytosol. Dihydroorotase (reversible) (EC 3.5.2.3), encoded by pyrC.

Subsystem: Purine and Pyrimidine Biosynthesis